One subsystem of blankName (saracardoso/Metabolic_Models), a genome-scale metabolic model of Homo sapiens: 75 reactions and 53 genes.

reaction | equation | compartment | EC | gene rule | PMID
MAR02472 | H+ + linolenoyl-CoA + NADPH + O2 → (6Z,9Z,12Z,15Z)-octadecatetraenoyl-CoA + 2 H2O + NADP+ | cytosol | 1.14.19.- | FADS2 or FADS1 or FADS3 | - Closed in the default model.
MAR02475 | (6Z,9Z,12Z,15Z)-octadecatetraenoyl-CoA + H+ + malonyl-CoA → 3-keto-eicosa-8,11,14,17-all-cis-tetraenoyl-CoA + CO2 + CoA | cytosol | 2.3.1.199 | ELOVL5 or ELOVL1 or ELOVL4 or ELOVL3 or ELOVL7 or ELOVL6 or ELOVL2 | 10970790, 10970790
MAR02478 | 3-keto-eicosa-8,11,14,17-all-cis-tetraenoyl-CoA + H+ + NADPH → 3(S)-hydroxy-all-cis-8,11,14,17-eicosatetraenoyl-CoA + NADP+ | cytosol | 1.1.1.330 | HSD17B12 | 10970790, 10970790
MAR02480 | 3(S)-hydroxy-all-cis-8,11,14,17-eicosatetraenoyl-CoA → eicosa-(2E,8Z,11Z,14Z,17Z)-pentaenoyl-CoA + H2O | cytosol | 4.2.1.134 | HACD3 or HIGD2A or HACD1 or HACD4 or HACD2 | 10970790, 10970790
MAR02482 | eicosa-(2E,8Z,11Z,14Z,17Z)-pentaenoyl-CoA + H+ + NADPH → (8Z,11Z,14Z,17Z)-eicosatetraenoyl-CoA + NADP+ | cytosol | 1.3.1.93 | TECR or TECRL | 10970790, 10970790
MAR02484 | (8Z,11Z,14Z,17Z)-eicosatetraenoyl-CoA + H+ + NADPH + O2 → (5Z,8Z,11Z,14Z,17Z)-eicosapentaenoyl-CoA + 2 H2O + NADP+ | cytosol | 1.14.19.- | FADS2 or FADS1 or FADS3 | - Closed in the default model.
MAR02486 | (5Z,8Z,11Z,14Z,17Z)-eicosapentaenoyl-CoA + H+ + malonyl-CoA → 3-oxo-docosa-7,10,13,16,19-all-cis-pentaenoyl-CoA + CO2 + CoA | cytosol | 2.3.1.199 | ELOVL5 or ELOVL1 or ELOVL4 or ELOVL3 or ELOVL7 or ELOVL6 or ELOVL2 | 10970790, 10970790
MAR02489 | 3-oxo-docosa-7,10,13,16,19-all-cis-pentaenoyl-CoA + H+ + NADPH → 3(S)-hydroxy-docosa-7,10,13,16,19-all-cis-pentaenoyl-CoA + NADP+ | cytosol | 1.1.1.330 | HSD17B12 | 10970790, 10970790
MAR02491 | 3(S)-hydroxy-docosa-7,10,13,16,19-all-cis-pentaenoyl-CoA → 2-trans-7,10,13,16,19-all-cis-docosahexaenoyl-CoA + H2O | cytosol | 4.2.1.134 | HACD3 or HIGD2A or HACD1 or HACD4 or HACD2 | 10970790, 10970790
MAR02493 | 2-trans-7,10,13,16,19-all-cis-docosahexaenoyl-CoA + H+ + NADPH → (7Z,10Z,13Z,16Z,19Z)-docosapentaenoyl-CoA + NADP+ | cytosol | 1.3.1.93 | TECR or TECRL | 10970790, 10970790
MAR02495 | (7Z,10Z,13Z,16Z,19Z)-docosapentaenoyl-CoA + H+ + NADPH + O2 → (4Z,7Z,10Z,13Z,16Z,19Z)-docosahexaenoyl-CoA + 2 H2O + NADP+ | cytosol | - | - | - Closed in the default model.
MAR02497 | (7Z,10Z,13Z,16Z,19Z)-docosapentaenoyl-CoA + H+ + malonyl-CoA → 3-oxo-tetracosa-9,12,15,18,21-all-cis-pentaenoyl-CoA + CO2 + CoA | cytosol | 2.3.1.199 | ELOVL5 or ELOVL1 or ELOVL4 or ELOVL3 or ELOVL7 or ELOVL6 or ELOVL2 | 10970790, 10970790
MAR02499 | 3-oxo-tetracosa-9,12,15,18,21-all-cis-pentaenoyl-CoA + H+ + NADPH → 3(S)-hydroxy-tetracosa-9,12,15,18,21-all-cis-pentaenoyl-CoA + NADP+ | cytosol | 1.1.1.330 | HSD17B12 | 10970790, 10970790
MAR02501 | 3(S)-hydroxy-tetracosa-9,12,15,18,21-all-cis-pentaenoyl-CoA → 2-trans-9,12,15,18,21-all-cis-tetracosahexaenoyl-CoA + H2O | cytosol | 4.2.1.134 | HACD3 or HIGD2A or HACD1 or HACD4 or HACD2 | 10970790, 10970790
MAR02503 | 2-trans-9,12,15,18,21-all-cis-tetracosahexaenoyl-CoA + H+ + NADPH → (9Z,12Z,15Z,18Z,21Z)-tetracosapentaenoyl-CoA + NADP+ | cytosol | 1.3.1.93 | TECR or TECRL | 10970790, 10970790
MAR02505 | (9Z,12Z,15Z,18Z,21Z)-tetracosapentaenoyl-CoA + H+ + NADH + O2 → (6Z,9Z,12Z,15Z,18Z,21Z)-tetracosahexaenoyl-CoA + 2 H2O + NAD+ | cytosol | 1.14.19.3 | FADS2 or FADS1 or FADS3 | - Closed in the default model.
MAR02515 | (8Z,11Z,14Z,17Z)-eicosatetraenoyl-CoA + H+ + malonyl-CoA → 3-oxo-docosa-10,13,16,19-all-cis-tetraenoyl-CoA + CO2 + CoA | cytosol | 2.3.1.199 | ELOVL5 or ELOVL1 or ELOVL4 or ELOVL3 or ELOVL7 or ELOVL6 or ELOVL2 | 10970790, 10970790
MAR02516 | 3-oxo-docosa-10,13,16,19-all-cis-tetraenoyl-CoA + H+ + NADPH → 3(S)-hydroxy-docosa-10,13,16,19-all-cis-tetraenoyl-CoA + NADP+ | cytosol | 1.1.1.330 | HSD17B12 | 10970790, 10970790
MAR02518 | 3(S)-hydroxy-docosa-10,13,16,19-all-cis-tetraenoyl-CoA → H2O + trans,cis,cis,cis,cis-2,10,13,16,19-docosapentaenoyl-CoA | cytosol | 4.2.1.134 | HACD3 or HIGD2A or HACD1 or HACD4 or HACD2 | 10970790, 10970790
MAR02520 | H+ + NADPH + trans,cis,cis,cis,cis-2,10,13,16,19-docosapentaenoyl-CoA → 10,13,16,19-docosatetraenoyl-CoA + NADP+ | cytosol | 1.3.1.93 | TECR or TECRL | 10970790, 10970790
MAR02522 | 10,13,16,19-docosatetraenoyl-CoA + H+ + malonyl-CoA → 3-oxo-tetracosa-12,15,18,21-all-cis-tetraenoyl-CoA + CO2 + CoA | cytosol | 2.3.1.199 | ELOVL5 or ELOVL1 or ELOVL4 or ELOVL3 or ELOVL7 or ELOVL6 or ELOVL2 | 10970790, 10970790
MAR02524 | 3-oxo-tetracosa-12,15,18,21-all-cis-tetraenoyl-CoA + H+ + NADPH → 3(S)-hydroxy-tetracosa-12,15,18,21-all-cis-tetraenoyl-CoA + NADP+ | cytosol | 1.1.1.330 | HSD17B12 | 10970790, 10970790
MAR02526 | 3(S)-hydroxy-tetracosa-12,15,18,21-all-cis-tetraenoyl-CoA → H2O + trans,cis,cis,cis,cis-2,12,15,18,21-tetracosapentaenoyl-CoA | cytosol | 4.2.1.134 | HACD3 or HIGD2A or HACD1 or HACD4 or HACD2 | 10970790, 10970790
MAR02528 | H+ + NADPH + trans,cis,cis,cis,cis-2,12,15,18,21-tetracosapentaenoyl-CoA → 12,15,18,21-tetracosatetraenoyl-CoA + NADP+ | cytosol | 1.3.1.93 | TECR or TECRL | 10970790, 10970790
MAR02510 | (6Z,9Z,12Z,15Z,18Z,21Z)-tetracosahexaenoyl-CoA + O2 → delta2-THA-CoA + H2O2 | peroxisome | 1.3.3.6 | ACOX3 or ACOX1 | 11734209, 11734209
MAR02511 | delta2-THA-CoA + H2O → 3-hydroxy-THA-CoA | peroxisome | 4.2.1.17 | HADHA and EHHADH and ECI1 and ECI2 | 11734209, 11734209
MAR02512 | 3-hydroxy-THA-CoA + NAD+ → 3-keto-THA-CoA + H+ + NADH | peroxisome | 1.1.1.35, 1.1.1.211 | ACAA1 and EHHADH and HSD17B4 | 11734209, 11734209
MAR02513 | 3-keto-THA-CoA + CoA → (4Z,7Z,10Z,13Z,16Z,19Z)-docosahexaenoyl-CoA + acetyl-CoA | peroxisome | 2.3.1.16 | ACAA1 and MYO5B | 11734209, 11734209
MAR02530 | H+ + linolenoyl-CoA + malonyl-CoA → 3-oxoeicosa-cis,cis,cis-11,14,17-trienoyl-CoA + CO2 + CoA | cytosol | 2.3.1.199 | ELOVL5 or ELOVL1 or ELOVL4 or ELOVL3 or ELOVL7 or ELOVL6 or ELOVL2 | 10970790, 10970790
MAR02533 | 3-oxoeicosa-cis,cis,cis-11,14,17-trienoyl-CoA + H+ + NADPH → (3S)-hydroxy-eicosa-cis,cis,cis-11,14,17-trienoyl-CoA + NADP+ | cytosol | 1.1.1.330 | HSD17B12 | 10970790, 10970790
MAR02535 | (3S)-hydroxy-eicosa-cis,cis,cis-11,14,17-trienoyl-CoA → H2O + trans,cis,cis,cis-2,11,14,17-eicosatetraenoyl-CoA | cytosol | 4.2.1.134 | HACD3 or HIGD2A or HACD1 or HACD4 or HACD2 | 10970790, 10970790
MAR02537 | H+ + NADPH + trans,cis,cis,cis-2,11,14,17-eicosatetraenoyl-CoA → (11Z,14Z,17Z)-eicosatrienoyl-CoA + NADP+ | cytosol | 1.3.1.93 | TECR or TECRL | 10970790, 10970790
MAR02540 | (11Z,14Z,17Z)-eicosatrienoyl-CoA + H+ + malonyl-CoA → 3-oxo-docosa-13,16,19-all-cis-trienoyl-CoA + CO2 + CoA | cytosol | 2.3.1.199 | ELOVL5 or ELOVL1 or ELOVL4 or ELOVL3 or ELOVL7 or ELOVL6 or ELOVL2 | 10970790, 10970790
MAR02541 | 3-oxo-docosa-13,16,19-all-cis-trienoyl-CoA + H+ + NADPH → 3(S)-hydroxy-docosa-13,16,19-all-cis-trienoyl-CoA + NADP+ | cytosol | 1.1.1.330 | HSD17B12 | 10970790, 10970790
MAR02542 | 3(S)-hydroxy-docosa-13,16,19-all-cis-trienoyl-CoA → H2O + trans,cis,cis,cis-2,13,16,19-docosatetraenoyl-CoA | cytosol | 4.2.1.134 | HACD3 or HIGD2A or HACD1 or HACD4 or HACD2 | 10970790, 10970790
MAR02543 | H+ + NADPH + trans,cis,cis,cis-2,13,16,19-docosatetraenoyl-CoA → 13,16,19-docosatrienoyl-CoA + NADP+ | cytosol | 1.3.1.93 | TECR or TECRL | 10970790, 10970790
MAR02544 | EPA + O2 → 5(S)-HpEPE | cytosol | 1.13.11.34 | ALOX5 | 10617998
MAR02545 | 5(S)-HEPE + H2O ⇌ 5(S)-HpEPE + 2 H+ | cytosol | - | - | 6330066
MAR02549 | 5(S)-HpEPE ⇌ H2O + leukotriene A5 | cytosol | - | - | 8847485
MAR02550 | H2O + leukotriene A5 → 5,12-dihydroxy-(6E)-LTB5 | cytosol | - | - | 8847485
MAR02551 | H2O + leukotriene A5 ⇌ leukotriene B5 | cytosol | 3.3.2.6 | LTA4H | 6330066, 6096400
MAR02553 | H+ + leukotriene B5 + NADPH + O2 → 20-hydroxy-LTB5 + H2O + NADP+ | cytosol | 1.14.13.30 | CYP4F11 or CYP4F22 or CYP4F2 or CYP4F8 or CYP4F3 | 8847485
MAR02552 | GSH + leukotriene A5 ⇌ leukotriene C5 | cytosol | 4.4.1.20 | LTC4S | 6096400, 6330066
MAR02556 | H2O + leukotriene C5 ⇌ glutamate + leukotriene D5 | cytosol | 2.3.2.2 | GGT5 or GGT1 or GGTLC2 or GGT7 or GGT2P or GGT6 or GGTLC3 | 6096400, 6330066
MAR02546 | 5(S)-HEPE + NADP+ ⇌ 5-oxo-EPE + H+ + NADPH | cytosol | 1.1.1.184 | DHRS4 or CBR1 or CBR3 | 8847485
MAR02548 | 5(S)-HEPE + NADP+ ⇌ 5-oxo-EPE + H+ + NADPH | peroxisome | 1.1.1.184 | DHRS4 or CBR1 or CBR3 | 8847485
MAR02555 | H+ + leukotriene B5 + NADPH + O2 → 20-hydroxy-LTB5 + H2O + NADP+ | endoplasmic reticulum | 1.14.13.30 | CYP4F11 or CYP4F22 or CYP4F2 or CYP4F8 or CYP4F3 | 8847485
MAR02557 | EPA + O2 → 15(R)-HpEPE | cytosol | 1.14.99.1 | PTGS2 or PTGS1 | 11034610
MAR02558 | 15(R)-HpEPE → 15(S)-HpEPE | cytosol | - | - | - Closed in the default model.
MAR02560 | 15(R)-HEPE + H2O ⇌ 15(R)-HpEPE + 2 H+ | cytosol | - | - | -
MAR02559 | 15(S)-HEPE + H2O → 15(S)-HpEPE + 2 H+ | cytosol | - | - | 11034610 Closed in the default model.
MAR02561 | 15(R)-HEPE + O2 → 5(S),6(S)-epoxy-15(R)-HEPE + H2O | cytosol | 1.13.11.34 | ALOX5 | -
MAR02562 | 5(S),6(S)-epoxy-15(R)-HEPE + H2O → 15-epi-lipoxin B5 | cytosol | 3.3.2.9, 3.3.2.10 | EPHX2 or EPHX1 | 11034610
MAR02563 | 5(S),6(S)-epoxy-15(R)-HEPE + H2O → 15-epi-lipoxin A5 | cytosol | 3.3.2.9, 3.3.2.10 | EPHX2 or EPHX1 | 11034610
MAR02565 | EPA + O2 → 5(S)-HpEPE | nucleus | 1.13.11.34 | ALOX5 | 10617998
MAR02566 | EPA + O2 → 15(R)-HpEPE | nucleus | 1.14.99.1 | PTGS2 or PTGS1 | 11034610
MAR02567 | 15(R)-HEPE + H2O ⇌ 15(R)-HpEPE + 2 H+ | nucleus | - | - | -
MAR02568 | 15(R)-HEPE + O2 → 5(S),6(S)-epoxy-15(R)-HEPE + H2O | nucleus | 1.13.11.34 | ALOX5 | 11034610
MAR02570 | EPA + O2 → 15(R)-HpEPE | endoplasmic reticulum | 1.14.99.1 | PTGS2 or PTGS1 | 11034610
MAR02571 | 15(R)-HEPE + H2O ⇌ 15(R)-HpEPE + 2 H+ | endoplasmic reticulum | - | - | -
MAR02572 | 15(R)-HEPE + O2 → 5(S),6(S)-epoxy-15(R)-HEPE + H2O | endoplasmic reticulum | 1.13.11.34 | ALOX5 | 11034610
MAR02573 | 5(S),6(S)-epoxy-15(R)-HEPE + H2O → 15-epi-lipoxin A5 | endoplasmic reticulum | 3.3.2.9, 3.3.2.10 | EPHX2 or EPHX1 | 11034610
MAR02574 | 5(S),6(S)-epoxy-15(R)-HEPE + H2O → 15-epi-lipoxin B5 | endoplasmic reticulum | 3.3.2.9, 3.3.2.10 | EPHX2 or EPHX1 | 11034610
MAR02576 | EPA + O2 → 15(R)-HpEPE | peroxisome | 1.14.99.1 | PTGS2 or PTGS1 | 11034610
MAR02577 | 15(R)-HEPE + H2O ⇌ 15(R)-HpEPE + 2 H+ | peroxisome | - | - | -
MAR02578 | 15(R)-HEPE + O2 → 5(S),6(S)-epoxy-15(R)-HEPE + H2O | peroxisome | 1.13.11.34 | ALOX5 | -
MAR02579 | 5(S),6(S)-epoxy-15(R)-HEPE + H2O → 15-epi-lipoxin A5 | peroxisome | 3.3.2.9, 3.3.2.10 | EPHX2 or EPHX1 | 11034610
MAR02580 | 5(S),6(S)-epoxy-15(R)-HEPE + H2O → 15-epi-lipoxin B5 | peroxisome | 3.3.2.9, 3.3.2.10 | EPHX2 or EPHX1 | 11034610
MAR02581 | EPA + H+ + NADPH + 2 O2 → H2O + NADP+ + PGH3 | cytosol | 1.14.99.1 | PTGS2 or PTGS1 or TBCB | -
MAR02583 | PGH3 ⇌ prostaglandin E3 | cytosol | 5.3.99.3 | PTGES3 or PTGES2 or PTGES | 12234478
MAR02582 | EPA + H+ + NADPH + 2 O2 → H2O + NADP+ + PGH3 | nucleus | 1.14.99.1 | PTGS2 or PTGS1 or TBCB | -
MAR02584 | PGH3 ⇌ prostaglandin E3 | nucleus | 5.3.99.3 | PTGES3 or PTGES2 or PTGES | 12234478
MAR02586 | (18R)-HEPE + O2 → 5,6-epoxy,(18R)-HEPE + H2O | cytosol | 1.13.11.34 | ALOX5 | -
MAR02587 | 5,12,18R-TriHEPE ⇌ 5,6-epoxy,(18R)-HEPE + H2O | cytosol | - | - | 11034610
MAR02588 | (18R)-hydroxy-(5Z,8Z,11Z,14Z,16E)-eicosapentaenoic acid + O2 ⇌ 5,6-epoxy,(18R)-HEPE + H2O | cytosol | 1.13.11.34 | ALOX5 | 11034610

Subsystem: Omega-3 fatty acid metabolism